Organism: Escherichia coli HS
Category: Metabolite Pathway / Metabolic
Propagated by homology from SMP0002066

## Description
In gram-negative bacteria, cytoplasmic and periplasmic isozymes of superoxide dismutase (SOD) is their defense system against superoxide anion (O2-). In E.coli, there are several SOD isozymes which are manganese-cofactored (MnSOD), iron-cofactored (FeSOD) and copper, zinc-cofactored (CuZnSOD) in perplasm, and they can be generated by autooxidation of dihydromenaquinone in the cytoplasmic membrane. In E.coli, MnSOD and FeSOD have similar structure and kinetic, but CuZnSOD is monomeric. FeSOD is the only SOD in E.coli under anaerobic conditions. MnSOD is induced by environmental stress condition as well as aerobic growth. CuZnSOD is induced in stationary phase. SOD will catalyze the superoxide anion to form oxygen and H2O2. With increasing concentration of H2O2, catalase such as cryptic adenine deaminase is induced in E.coli to degrade H2O2 into water and oxygen.

## References
PMID 12077137, PMID 7686882, PMID 9278503, PMID 8626323, PMID 16738553, PMID 2447093, PMID 9097039, PMID 1339463, PMID 3520487, PMID 8346018

Pathway: Superoxide Radicals Degradation (SMP0364063, PW369907)